AGORA2 Burkholderia cenocepacia AU 1054: Squalene and cholesterol synthesis
Organism: Burkholderia cenocepacia AU 1054
3 reactions and 6 genes.

- (R)-5-Diphosphomevalonate + ATP => ADP + CO2 + Isopentenyl diphosphate + phosphate in the cytosol. Diphosphomevalonate Decarboxylase, Cytosol, encoded by WP_050768795.1.
- Farnesyl diphosphate <=> alpha-Farnesene + Diphosphate in the cytosol. (2E,6E)-farnesyl-diphosphate diphosphate-lyase(alpha-farnesene-forming), encoded by WP_011545234.1 or BCEN_RS04825.
- ATP + (R)-mevalonate => (R)-5-phosphonatomevalonate(3-) + ADP + H+ in the cytosol. Mevalonate Kinase (ATP) Cytosol, encoded by BCEN_RS09880 or BCEN_RS11750 or BCEN_RS05220.